One subsystem of Supplementary_file_1_iZM516 (AaroncrowAries/etiZM564), a genome-scale metabolic model of Zymomonas mobilis subsp. mobilis ZM4 = ATCC 31821: 15 reactions and 13 genes.
The model file names no subsystems; reactions are grouped by the subsystem or pathway that their identifiers have in BiGG, VMH, KEGG or MetaCyc, so a group may be only a fragment of its pathway.

1. ATP:(R)-mevalonate 5-phosphotransferase, EC 2.7.1.36
   ATP + Mevalonic acid <=> ADP + H+ + 5-phosphomevalonate  (cytosol)
   Genes: ZMO1_ZMO1895 or frk
   Rhea 17068; KEGG R02245

2. CTP: 2-C-Methyl-D-erythritol 4-phosphate cytidylyltransferase, EC 2.7.7.60
   CTP + 2-C-methyl-D-erythritol4-phosphate => PPi + 4--cytidine5-diphospho-2-C-methyl-D-erythritol  (cytosol)
   Genes: ZMO1_ZMO0353 or ispDF
   Rhea 13429; KEGG R05633

3. ATP 4 Cytidine 5 diphospho 2 C methyl D erythritol 2 phosphotransferase, EC 2.7.1.148
   ATP + 4--cytidine5-diphospho-2-C-methyl-D-erythritol <=> ADP + H+ + 2-phospho-4--cytidine5-diphospho-2-C-methyl-D-erythritol  (cytosol)
   Genes: ispE
   Rhea 18438; KEGG R05634

4. 2 Phospho 4 cytidine 5 diphospho 2 C methyl D erythritol CMP lyase cyclizing, EC 4.6.1.12
   2-phospho-4--cytidine5-diphospho-2-C-methyl-D-erythritol <=> CMP + 2-C-methyl-D-erythritol2-4-cyclodiphosphate  (cytosol)
   Genes: ispDF
   Rhea 23865; KEGG R05637

5. 1-Deoxy-D-xylulose-5-phosphate isomeroreductase, EC 1.1.1.267
   NADP + 2-C-methyl-D-erythritol4-phosphate <=> NADPH + H+ + 1-deoxy-D-xylulose5-phosphate  (cytosol)
   Genes: dxr
   Rhea 13720; KEGG R05688

6. isopentenyl-diphosphate:NAD(P)+ oxidoreductase, EC 1.17.7.4
   NADPH + H+ + 1-Hydroxy-2-methyl-2-butenyl 4-diphosphate => H2O + NADP + Isopentenyldiphosphate  (cytosol)
   Genes: ispH
   Rhea 24490; KEGG R05884

7. Isopentenyl-diphosphate delta3-delta2-isomerase, EC 5.3.3.2
   Isopentenyldiphosphate <=> DMAPP  (cytosol)
   Genes: fliL
   Rhea 23287; KEGG R01123

8. Dimethylallyl-diphosphate:isopentenyl-diphosphate, EC 2.5.1.1
   Isopentenyldiphosphate + DMAPP => PPi + H+ + Geranyldiphosphate  (cytosol)
   Genes: ispA2
   Rhea 22408; KEGG R01658

9. Geranyl-diphosphate:isopentenyl-diphosphate geranyltrans-transferase, EC 2.5.1.10
   Isopentenyldiphosphate + Geranyldiphosphate => PPi + H+ + Farnesyldiphosphate  (cytosol)
   Genes: ispA2
   Rhea 19361; KEGG R02003

10. trans trans Farnesyl diphosphate isopentenyl diphosphate farnesyltranstransferase, EC 2.5.1.29
   Isopentenyldiphosphate + Farnesyldiphosphate => PPi + H+ + Geranylgeranyl diphosphate  (cytosol)
   Genes: ispA2 or hpnD or hpnB
   Rhea 17654; KEGG R02061

11. Undecaprenyl diphosphate synthase, EC 2.5.1.31
   8 Isopentenyldiphosphate + Farnesyldiphosphate <=> 8 PPi + 8 H+ + Bactoprenyl diphosphate  (cytosol)
   Genes: uppS
   Rhea 27552; KEGG R06447

12. (2E,6E)-farnesyl-diphosphate:isopentenyl-diphosphate farnesyltranstransferase (adding 7 isopentenyl units), EC 2.5.1.91
   7 Isopentenyldiphosphate + Farnesyldiphosphate => 7 PPi + 7 H+ + (2E,6E,10E,14E,18E,22E,26E,30E,34E)-3,7,11,15,19,23,27,31,35,39-decamethyltetraconta-2,6,10,14,18,22,26,30,34,38-decaen-1-yl diphosphate  (cytosol)
   Genes: idsA
   Rhea 27803; KEGG R09249

13. dimethyallyl diphosphate:NADP+ oxidoreductase, EC 1.17.7.4
   NADPH + H+ + 1-Hydroxy-2-methyl-2-butenyl 4-diphosphate => H2O + NADP + DMAPP  (cytosol)
   Genes: ispH
   Rhea 24827; KEGG R07219

14. 1-hydroxy-2-methyl-2-(E)-butenyl 4-diphosphate reductase (dmpp), EC 1.17.7.4
   NADH + H+ + 1-Hydroxy-2-methyl-2-butenyl 4-diphosphate => H2O + NAD + DMAPP  (cytosol)
   Genes: ispH
   Rhea 24827; KEGG R08210

15. isopentenyl diphosphate NAD plus oxidoreductase, EC 1.17.7.4
   NADH + H+ + 1-Hydroxy-2-methyl-2-butenyl 4-diphosphate => H2O + NAD + Isopentenyldiphosphate  (cytosol)
   Genes: ispH
   Rhea 24490; KEGG R08209

Genes: fliL, ispA2, hpnD, hpnB, ZMO1_ZMO1895, frk, ZMO1_ZMO0353, ispDF, ispE, dxr, ispH, uppS, idsA

Subsystem: Terpenoid backbone biosynthesis